One subsystem of LF82 (PaulineGHG/aucomana), a genome-scale metabolic model of an organism or community that the file does not name: 5 reactions and 9 genes.

1. glycerate kinase 1
   D-glycerate + ATP → H+ + 2-phospho-D-glycerate + ADP  (cytosol)
   Genes: (LF82_0889) or (LF82_0804) or (LF82_729)

2. enolase
   2-phospho-D-glycerate ⇌ H2O + phosphoenolpyruvate  (cytosol)
   Genes: (LF82_2028) or (LF82_0562) or (LF82_2027)

3. Pyruvate kinase II
   H+ + ADP + phosphoenolpyruvate → pyruvate + ATP  (cytosol)
   Genes: (LF82_1789) or (LF82_1790)

4. pyruvate oxidoreductase
   pyruvate + CoA + 2 an oxidized ferredoxin [iron-sulfur] cluster ⇌ acetyl-CoA + CO2 + 2 a reduced ferredoxin [iron-sulfur] cluster + H+  (cytosol)
   Genes: LF82_2692

5. D-Glucono-1,5-lactone lactonohydrolase
   D-glucono-1,5-lactone + H2O → H+ + D-gluconate  (cytosol)

Subsystem: Entner-Doudoroff pathway II (non-phosphorylative)